Organism: Mus musculus
Category: Metabolite Pathway / Metabolic

Summary:
A triglyceride (TG, triacylglycerol, TAG, or triacylglyceride) is an ester derived from glycerol and three fatty acids. Triglycerides are the main constituents of body fat in humans and other animals, as well as vegetable fat. They are also present in the blood to enable the bidirectional transference of adipose fat and blood glucose from the liver, and are a major component of human skin oils (Wikipedia). De novo biosynthesis of triglycerides is also known as the phosphatidic acid pathway, and it is mainly associated with the liver and adipose tissue. All membrane-localized enzymes are coloured dark green in the image. First, dihydroxyacetone phosphate (or glycerone phosphate) from glycolysis is used by the cytosolic enzyme glycerol-3-phosphate dehydrogenase [NAD(+)] to synthesize sn-glycerol 3-phosphate. Second, the mitochondrial outer membrane enzyme glycerol-3-phosphate acyltransferase esterifies an acyl-group to the sn-1 position of sn-glycerol 3-phosphate to form 1-acyl-sn-glycerol 3-phosphate (lysophosphatidic acid or LPA). The next three steps are localized to the endoplasmic reticulum membrane. The enzyme 1-acyl-sn-glycerol-3-phosphate acyltransferase converts LPA into phosphatidic acid (1,2-diacyl-sn-glycerol 3-phosphate) by esterifying an acyl-group to the sn-2 position of the glycerol backbone. Next, magnesium-dependent phosphatidate phosphatase catalyzes the conversion of phosphatidic acid into diacylglycerol. Last, the enzyme diacylglycerol O-acyltransferase synthesizes triacylglycerol from diacylglycerol and a fatty acyl-CoA.

Reactions and transport:
1. NADH + Dihydroxyacetone phosphate + Hydrogen Ion => NAD + Glycerol 3-phosphate; enzyme: Glycerol-3-phosphate dehydrogenase [NAD(+)], cytoplasmic (Gpd1)
2. Arachidonyl-CoA + Glycerol 3-phosphate => Coenzyme A + LPA(20:4(5Z,8Z,11Z,14Z)/0:0); enzyme: Glycerol-3-phosphate acyltransferase 1, mitochondrial (Gpam)
3. Transport: LPA(20:4(5Z,8Z,11Z,14Z)/0:0) [Mitochondrial Outer Membrane] => LPA(20:4(5Z,8Z,11Z,14Z)/0:0) [Endoplasmic Reticulum Membrane]
4. LPA(20:4(5Z,8Z,11Z,14Z)/0:0) + Arachidonyl-CoA => Coenzyme A + PA(20:4(5Z,8Z,11Z,14Z)/20:4(5Z,8Z,11Z,14Z)); enzyme: 1-acyl-sn-glycerol-3-phosphate acyltransferase beta (Agpat2)
5. Water + PA(20:4(5Z,8Z,11Z,14Z)/20:4(5Z,8Z,11Z,14Z)) => Phosphate + DG(20:4(5Z,8Z,11Z,14Z)/20:4(5Z,8Z,11Z,14Z)/0:0); enzyme: Phosphatidate phosphatase LPIN1 (Lpin1)
6. Docosanoyl-CoA + DG(20:4(5Z,8Z,11Z,14Z)/20:4(5Z,8Z,11Z,14Z)/0:0) => Coenzyme A + TG(20:4(5Z,8Z,11Z,14Z)/20:4(5Z,8Z,11Z,14Z)/22:0); enzyme: Diacylglycerol O-acyltransferase 1 (Dgat1)

Linked pathways:
Glycolysis via Dihydroxyacetone phosphate

Proteins:
Diacylglycerol O-acyltransferase 1 (Dgat1, Q9Z2A7); Glycerol-3-phosphate acyltransferase 1, mitochondrial (Gpam, Q61586); Phosphatidate phosphatase LPIN1 (Lpin1, Q91ZP3); 1-acyl-sn-glycerol-3-phosphate acyltransferase beta (Agpat2, Q8K3K7); Glycerol-3-phosphate dehydrogenase [NAD(+)], cytoplasmic (Gpd1, P13707)

Metabolites:
Arachidonyl-CoA; Coenzyme A; DG(20:4(5Z,8Z,11Z,14Z)/20:4(5Z,8Z,11Z,14Z)/0:0); Dihydroxyacetone phosphate; Docosanoyl-CoA; Glycerol 3-phosphate; Hydrogen Ion; LPA(20:4(5Z,8Z,11Z,14Z)/0:0); NAD; NADH; PA(20:4(5Z,8Z,11Z,14Z)/20:4(5Z,8Z,11Z,14Z)); Phosphate; TG(20:4(5Z,8Z,11Z,14Z)/20:4(5Z,8Z,11Z,14Z)/22:0); Water

References:
PMID 8944226, PMID 3027100, PMID 3755721, PMID 3015943, PMID 11792863, PMID 11138012, PMID 16141072

Pathway: De Novo Triacylglycerol Biosynthesis TG(20:4(5Z,8Z,11Z,14Z)/20:4(5Z,8Z,11Z,14Z)/22:0) (SMP0068043, PW069053)